Path2Models BMID000000140752: Phosphonate and phosphinate metabolism
Organism: Streptococcus infantarius (strain CJ18)
2 reactions and 2 genes.
The model assigns no subsystems; reactions are grouped by the KEGG pathway of their KEGG reaction, so a group may be only a fragment of its pathway. Arrows are two-way because the pipeline did not curate directions.

1. Phosphonoacetate phosphonohydrolase, EC 3.11.1.2
   H2O + hydrogen phosphonatoacetate(2-) ⇌ H(+) + acetate + phosphate  (intracellular)
   Genes: Sinf_0809

2. acetyl-CoA:demethylphosphinothricin N-acetyltransferase, EC 2.3.1.-
   H(+) + CoA + N-acetyl demethylphosphinothricin ⇌ acetyl-CoA(4-) + demethyl-phosphinothricin  (intracellular)
   Genes: Sinf_0429